Model Exported from COBRA Toolbox (emilpaulitz/PCM): MetaCyc:5-aminoimidazole ribonucleotide biosynthesis I
Organism: an organism or community that the file does not name
9 reactions and 5 genes.

- H2O, water + Adenosine 5-triphosphate + Glutamine + 5-phosphoribosyl-formylglycinamide + 0.447002 prot_standard => Adenosine 5-diphosphate + Orthophosphate + Glutamate + H+, proton + 5-phosphoribosyl-N-formyl glycineamidine in the chloroplast. FGAM_L-glutamate amido-ligase (EC 6.3.5.3), no gene assigned.
- Diphosphate, Pyrophosphate + Glutamate + 5-phospho-beta-D-ribosylaminium + 0.00689183 prot_G00493 => H2O, water + Glutamine + 5-Phosphoribosyl 1-pyrophosphate in the chloroplast. 5-phosphoribosylamine:diphosphate phospho-alpha-D-ribosyltransferase (glutamate-amidating) (EC 2.4.2.14), encoded by ATSah_0_2G18120.
- H2O, water + Glutamine + 5-Phosphoribosyl 1-pyrophosphate + 0.00689183 prot_G00493 => Diphosphate, Pyrophosphate + Glutamate + 5-phospho-beta-D-ribosylaminium in the chloroplast. 5-phosphoribosylamine:diphosphate phospho-alpha-D-ribosyltransferase (glutamate-amidating) (reversible) (EC 2.4.2.14), encoded by ATSah_0_2G18120.
- Diphosphate, Pyrophosphate + Glutamate + 5-phospho-beta-D-ribosylaminium + 0.00678045 prot_G01044 => H2O, water + Glutamine + 5-Phosphoribosyl 1-pyrophosphate in the chloroplast. 5-phosphoribosylamine:diphosphate phospho-alpha-D-ribosyltransferase (glutamate-amidating) (EC 2.4.2.14), encoded by ATSah_0_4G43070.
- H2O, water + Glutamine + 5-Phosphoribosyl 1-pyrophosphate + 0.00678045 prot_G01044 => Diphosphate, Pyrophosphate + Glutamate + 5-phospho-beta-D-ribosylaminium in the chloroplast. 5-phosphoribosylamine:diphosphate phospho-alpha-D-ribosyltransferase (glutamate-amidating) (reversible) (EC 2.4.2.14), encoded by ATSah_0_4G43070.
- Diphosphate, Pyrophosphate + Glutamate + 5-phospho-beta-D-ribosylaminium + 0.00645459 prot_G01019 => H2O, water + Glutamine + 5-Phosphoribosyl 1-pyrophosphate in the chloroplast. 5-phosphoribosylamine:diphosphate phospho-alpha-D-ribosyltransferase (glutamate-amidating) (EC 2.4.2.14), encoded by ATSah_0_4G46980.
- H2O, water + Glutamine + 5-Phosphoribosyl 1-pyrophosphate + 0.00645459 prot_G01019 => Diphosphate, Pyrophosphate + Glutamate + 5-phospho-beta-D-ribosylaminium in the chloroplast. 5-phosphoribosylamine:diphosphate phospho-alpha-D-ribosyltransferase (glutamate-amidating) (reversible) (EC 2.4.2.14), encoded by ATSah_0_4G46980.
- Adenosine 5-triphosphate + Glycine + 5-phospho-beta-D-ribosylaminium + 1.8631 prot_G00025 => Adenosine 5-diphosphate + Orthophosphate + H+, proton + 5-phosphoribosylglycineamide in the chloroplast. PRAM_GAR lygase (EC 6.3.4.13), encoded by ATSah_0_1G18690.
- Adenosine 5-triphosphate + 5-phosphoribosyl-N-formyl glycineamidine + 2.38924 prot_G00811 => Adenosine 5-diphosphate + Orthophosphate + H+, proton + 5-Aminoimidazole ribonucleotide in the chloroplast. 2-Formamido-5-phospo-ribosyl acetamide cyclo-ligase (EC 6.3.3.1), encoded by ATSah_0_3G50250.

Genes: ATSah_0_3G50250, ATSah_0_1G18690, ATSah_0_2G18120, ATSah_0_4G43070, ATSah_0_4G46980